C3R17 (sirno/niche_expansion_data): Central Metabolism
Organism: an organism or community that the file does not name
4 reactions and 8 genes.
The model file names no subsystems; reactions are grouped by the subsystem or pathway that their identifiers have in BiGG, VMH, KEGG or MetaCyc, so a group may be only a fragment of its pathway.

1. Isobutyryl-CoA mutase (IBTMr), EC 5.4.99.13
   Butanoyl-CoA <-> Isobutyryl-CoA  (cytosol)
   Genes: SEED_fig_6666666_289152_peg_1792

2. Inositol 2-dehydrogenase (INS2D), EC 1.1.1.18
   Myo-Inositol + NAD+ -> H+ + NADH + 2-Inosose  (cytosol)
   Genes: SEED_fig_6666666_289152_peg_1928 or SEED_fig_6666666_289152_peg_4010

3. 3-oxoacid CoA-transferase (Succinyl-CoA: acetoacetate) (OCOAT1), EC 2.8.3.5
   Acetoacetate + Succinyl-CoA -> Acetoacetyl-CoA + Succinate  (cytosol)
   Genes: SEED_fig_6666666_289152_peg_1139 or SEED_fig_6666666_289152_peg_1140 or (SEED_fig_6666666_289152_peg_1139 and SEED_fig_6666666_289152_peg_1140)

4. Fumarate reductase / succinate dehydrogenase (irreversible) (periplasmic, membrane potential dissipating) (FRD2rpp)
   Menaquinone 8 [cytosol] + Succinate [cytosol] + 2 H+ [periplasm] -> Fumarate [cytosol] + 2 H+ [cytosol] + Menaquinol 8 [cytosol]
   Genes: SEED_fig_6666666_289152_peg_1131 and SEED_fig_6666666_289152_peg_1132 and SEED_fig_6666666_289152_peg_1133

Genes: SEED_fig_6666666_289152_peg_1131, SEED_fig_6666666_289152_peg_1132, SEED_fig_6666666_289152_peg_1133, SEED_fig_6666666_289152_peg_1792, SEED_fig_6666666_289152_peg_1928, SEED_fig_6666666_289152_peg_4010, SEED_fig_6666666_289152_peg_1139, SEED_fig_6666666_289152_peg_1140